Nucleotide Metabolism in Rickettsia raoultii IM16
Subsystem of EMBL GEMs Rickettsia raoultii IM16, a genome-scale metabolic model of Rickettsia raoultii IM16. It holds 3 reactions and 3 genes.
The model file names no subsystems; reactions are grouped by the subsystem or pathway that their identifiers have in BiGG, VMH, KEGG or MetaCyc, so a group may be only a fragment of its pathway.

- AMP + Inorganic triphosphate <=> ADP + Diphosphate in the cytosol. Adenylate kinase (Inorganic triphosphate) (EC 2.7.4.3), encoded by WP_064464146.1.
- ATP + Ammonium + UTP => ADP + CTP + 2 H+ + Phosphate in the cytosol. CTP synthase  NH3 (EC 6.3.4.2), encoded by WP_064463529.1.
- H+ + H2O + 5-Methylcytosine <=> Ammonium + Thymine in the cytosol. 5-Methylcytosine aminohydrolase (EC 3.5.4.1), encoded by WP_064464503.1.